lane122s000540_bin.1.p (franciscozorrilla/soil_auxo): Transport, Inner Membrane (part 1 of 2)
Organism: an organism or community that the file does not name
198 reactions and 180 genes.
The model file names no subsystems; reactions are grouped by the subsystem or pathway that their identifiers have in BiGG, VMH, KEGG or MetaCyc, so a group may be only a fragment of its pathway.

reaction | equation | compartment | EC | gene rule | PMID
1,2 diacylglycerol transport via flipping (periplasm to cytoplasm, n-C14:0) | 1,2-Diacyl-sn-glycerol (ditetradecanoyl, n-C14:0) [periplasm] -> 1,2-Diacyl-sn-glycerol (ditetradecanoyl, n-C14:0) [cytosol] | several | - | - | -
1,2 diacylglycerol transport via flipping (periplasm to cytoplasm, n-C16:0) | 1,2-Diacyl-sn-glycerol (dihexadecanoyl, n-C16:0) [periplasm] -> 1,2-Diacyl-sn-glycerol (dihexadecanoyl, n-C16:0) [cytosol] | several | - | - | -
1,2 diacylglycerol transport via flipping (periplasm to cytoplasm, n-C18:0) | 1,2-Diacyl-sn-glycerol (dioctadecanoyl, n-C18:0) [periplasm] -> 1,2-Diacyl-sn-glycerol (dioctadecanoyl, n-C18:0) [cytosol] | several | - | - | -
1,2 diacylglycerol transport via flipping (periplasm to cytoplasm, n-C18:1) | 1,2-Diacyl-sn-glycerol (dioctadec-11-enoyl, n-C18:1) [periplasm] -> 1,2-Diacyl-sn-glycerol (dioctadec-11-enoyl, n-C18:1) [cytosol] | several | - | - | -
2 5 diketo D gluconate transport via proton symport  reversible  periplasm | 2,5-diketo-D-gluconate [periplasm] + H+ [periplasm] -> 2,5-diketo-D-gluconate [cytosol] + H+ [cytosol] | several | - | - | -
2-Acyl-sn-glycero-3-phosphatidate (n-C12:0) transporter via facilitated diffusion (periplasm) | 2-dodecanoyl-sn-glycerol 3-phosphate [periplasm] -> 2-dodecanoyl-sn-glycerol 3-phosphate [cytosol] | several | - | NODE_12_length_142802_cov_15_138988_128 | -
2-Acyl-sn-glycero-3-phosphatidate (n-C14:1) transporter via facilitated diffusion (periplasm) | 2-tetradec-7-enoyl-sn-glycerol 3-phosphate [periplasm] -> 2-tetradec-7-enoyl-sn-glycerol 3-phosphate [cytosol] | several | - | NODE_12_length_142802_cov_15_138988_128 | -
2-Acyl-sn-glycero-3-phosphatidate (n-C16:1) transporter via facilitated diffusion (periplasm) | 2-hexadec-9-enoyl-sn-glycerol 3-phosphate [periplasm] -> 2-hexadec-9-enoyl-sn-glycerol 3-phosphate [cytosol] | several | - | NODE_12_length_142802_cov_15_138988_128 | -
2-Acyl-sn-glycero-3-phosphoethanolamine (n-C12:0) transporter via facilitated diffusion (periplasm) | 2-Acyl-sn-glycero-3-phosphoethanolamine (n-C12:0) [periplasm] -> 2-Acyl-sn-glycero-3-phosphoethanolamine (n-C12:0) [cytosol] | several | - | NODE_12_length_142802_cov_15_138988_128 | -
2-Acyl-sn-glycero-3-phosphoethanolamine (n-C14:0) transporter via facilitated diffusion (periplasm) | 2-Acyl-sn-glycero-3-phosphoethanolamine (n-C14:0) [periplasm] -> 2-Acyl-sn-glycero-3-phosphoethanolamine (n-C14:0) [cytosol] | several | - | NODE_12_length_142802_cov_15_138988_128 | -
2-Acyl-sn-glycero-3-phosphoethanolamine (n-C14:1) transporter via facilitated diffusion (periplasm) | 2-Acyl-sn-glycero-3-phosphoethanolamine (n-C14:1) [periplasm] -> 2-Acyl-sn-glycero-3-phosphoethanolamine (n-C14:1) [cytosol] | several | - | NODE_12_length_142802_cov_15_138988_128 | -
2-Acyl-sn-glycero-3-phosphoethanolamine (n-C16:0) transporter via facilitated diffusion (periplasm) | 2-Acyl-sn-glycero-3-phosphoethanolamine (n-C16:0) [periplasm] -> 2-Acyl-sn-glycero-3-phosphoethanolamine (n-C16:0) [cytosol] | several | - | NODE_12_length_142802_cov_15_138988_128 | -
2-Acyl-sn-glycero-3-phosphoethanolamine (n-C16:1) transporter via facilitated diffusion (periplasm) | 2-Acyl-sn-glycero-3-phosphoethanolamine (n-C16:1) [periplasm] -> 2-Acyl-sn-glycero-3-phosphoethanolamine (n-C16:1) [cytosol] | several | - | NODE_12_length_142802_cov_15_138988_128 | -
2-Acyl-sn-glycero-3-phosphoethanolamine (n-C18:0) transporter via facilitated diffusion (periplasm) | 2-Acyl-sn-glycero-3-phosphoethanolamine (n-C18:0) [periplasm] -> 2-Acyl-sn-glycero-3-phosphoethanolamine (n-C18:0) [cytosol] | several | - | NODE_12_length_142802_cov_15_138988_128 | -
2-Acyl-sn-glycero-3-phosphoethanolamine (n-C18:1) transporter via facilitated diffusion (periplasm) | 2-Acyl-sn-glycero-3-phosphoethanolamine (n-C18:1) [periplasm] -> 2-Acyl-sn-glycero-3-phosphoethanolamine (n-C18:1) [cytosol] | several | - | NODE_12_length_142802_cov_15_138988_128 | -
2-Acyl-sn-glycero-3-phosphoglycerol (n-C12:0) transporter via facilitated diffusion (periplasm) | 2-Acyl-sn-glycero-3-phosphoglycerol (n-C12:0) [periplasm] -> 2-Acyl-sn-glycero-3-phosphoglycerol (n-C12:0) [cytosol] | several | - | NODE_12_length_142802_cov_15_138988_128 | -
2-Acyl-sn-glycero-3-phosphoglycerol (n-C14:0) transporter via facilitated diffusion (periplasm) | 2-Acyl-sn-glycero-3-phosphoglycerol (n-C14:0) [periplasm] -> 2-Acyl-sn-glycero-3-phosphoglycerol (n-C14:0) [cytosol] | several | - | NODE_12_length_142802_cov_15_138988_128 | -
2-Acyl-sn-glycero-3-phosphoglycerol (n-C14:1) transporter via facilitated diffusion (periplasm) | 2-Acyl-sn-glycero-3-phosphoglycerol (n-C14:1) [periplasm] -> 2-Acyl-sn-glycero-3-phosphoglycerol (n-C14:1) [cytosol] | several | - | NODE_12_length_142802_cov_15_138988_128 | -
2-Acyl-sn-glycero-3-phosphoglycerol (n-C16:0) transporter via facilitated diffusion (periplasm) | 2-Acyl-sn-glycero-3-phosphoglycerol (n-C16:0) [periplasm] -> 2-Acyl-sn-glycero-3-phosphoglycerol (n-C16:0) [cytosol] | several | - | NODE_12_length_142802_cov_15_138988_128 | -
2-Acyl-sn-glycero-3-phosphoglycerol (n-C16:1) transporter via facilitated diffusion (periplasm) | 2-Acyl-sn-glycero-3-phosphoglycerol (n-C16:1) [periplasm] -> 2-Acyl-sn-glycero-3-phosphoglycerol (n-C16:1) [cytosol] | several | - | NODE_12_length_142802_cov_15_138988_128 | -
2-Acyl-sn-glycero-3-phosphoglycerol (n-C18:0) transporter via facilitated diffusion (periplasm) | 2-Acyl-sn-glycero-3-phosphoglycerol (n-C18:0) [periplasm] -> 2-Acyl-sn-glycero-3-phosphoglycerol (n-C18:0) [cytosol] | several | - | NODE_12_length_142802_cov_15_138988_128 | -
2-Acyl-sn-glycero-3-phosphoglycerol (n-C18:1) transporter via facilitated diffusion (periplasm) | 2-Acyl-sn-glycero-3-phosphoglycerol (n-C18:1) [periplasm] -> 2-Acyl-sn-glycero-3-phosphoglycerol (n-C18:1) [cytosol] | several | - | NODE_12_length_142802_cov_15_138988_128 | -
H+/Isovalerate symport (periplasm) | 3-Methylbutanoic acid [periplasm] + H+ [periplasm] -> 3-Methylbutanoic acid [cytosol] + H+ [cytosol] | several | - | - | -
4 hydroxyphenylacetate transport in via proton symport periplasm | 4-Hydroxyphenylacetate [periplasm] + H+ [periplasm] -> 4-Hydroxyphenylacetate [cytosol] + H+ [cytosol] | several | - | NODE_15_length_130735_cov_16_262020_21 or NODE_23_length_96891_cov_15_022032_57 | -
Acetoacetate transport via proton symport  (periplasm) | Acetoacetate [periplasm] + H+ [periplasm] -> Acetoacetate [cytosol] + H+ [cytosol] | several | - | NODE_13_length_138185_cov_16_919143_83 | -
N-Acetyl-D-glucosamine transport via PEP:Pyr PTS  (periplasm) | N-Acetyl-D-glucosamine [periplasm] + Phosphoenolpyruvate [cytosol] -> N-Acetyl-D-glucosamine 6-phosphate [cytosol] + Pyruvate [cytosol] | several | - | NODE_1_length_358240_cov_15_196570_175 or (NODE_1_length_358240_cov_15_196570_175 and NODE_59_length_42857_cov_15_724310_35) or (NODE_1_length_358240_cov_15_196570_175 and NODE_1_length_358240_cov_15_196570_176 and NODE_1_length_358240_cov_15_196570_214) or (NODE_1_length_358240_cov_15_196570_175 and NODE_1_length_358240_cov_15_196570_176 and NODE_59_length_42857_cov_15_724310_35) | -
O-Acetyl-L-serine export via facilitated transport | O-Acetyl-L-serine [cytosol] -> O-Acetyl-L-serine [periplasm] | several | - | NODE_2_length_257343_cov_15_706751_6 or NODE_9_length_152568_cov_14_830200_82 | -
Na+/Acetate symport (periplasm) | Acetate [periplasm] + Sodium [periplasm] -> Acetate [cytosol] + Sodium [cytosol] | several | - | NODE_95_length_21269_cov_15_927567_3 | -
Adenine transport via proton symport (reversible) (periplasm) | Adenine [periplasm] + H+ [periplasm] -> Adenine [cytosol] + H+ [cytosol] | several | - | NODE_31_length_80484_cov_15_098723_43 | -
Adenosine transport in via proton symport (periplasm) | Adenosine [periplasm] + H+ [periplasm] -> Adenosine [cytosol] + H+ [cytosol] | several | - | - | -
2-oxoglutarate reversible transport via symport (periplasm) | 2-Oxoglutarate [periplasm] + H+ [periplasm] -> 2-Oxoglutarate [cytosol] + H+ [cytosol] | several | - | NODE_231_length_1047_cov_4_515464_2 or NODE_67_length_36378_cov_16_423955_29 | -
D-alanyl-D-alanine (DalaDala) transport via ABC system (periplasm) | D-Alanyl-D-alanine [periplasm] + ATP [cytosol] + H2O [cytosol] -> ADP [cytosol] + D-Alanyl-D-alanine [cytosol] + H+ [cytosol] + Phosphate [cytosol] | several | - | (NODE_12_length_142802_cov_15_138988_74 and NODE_12_length_142802_cov_15_138988_77 and NODE_22_length_97216_cov_16_120693_26) or (NODE_12_length_142802_cov_15_138988_74 and NODE_12_length_142802_cov_15_138988_76 and NODE_12_length_142802_cov_15_138988_77 and NODE_22_length_97216_cov_16_120693_26) or (NODE_12_length_142802_cov_15_138988_75 and NODE_163_length_1924_cov_4_682729_1 and NODE_163_length_1924_cov_4_682729_2 and NODE_1_length_358240_cov_15_196570_84 and NODE_212_length_1123_cov_4_236138_1) or (NODE_163_length_1924_cov_4_682729_1 and NODE_163_length_1924_cov_4_682729_2 and NODE_1_length_358240_cov_15_196570_84 and NODE_212_length_1123_cov_4_236138_1 and NODE_28_length_86348_cov_15_345446_82) or (NODE_163_length_1924_cov_4_682729_1 and NODE_163_length_1924_cov_4_682729_2 and NODE_1_length_358240_cov_15_196570_84 and NODE_274_length_863_cov_1_652672_2 and NODE_34_length_68723_cov_15_564519_14) | -
Allantoin transport in via proton symport (periplasm) | Allantoin [periplasm] + H+ [periplasm] -> Allantoin [cytosol] + H+ [cytosol] | several | - | NODE_12_length_142802_cov_15_138988_68 | -
Arsenite transporter via sodium antiport (periplasm) | Arsenite [cytosol] + Sodium [periplasm] -> Arsenite [periplasm] + Sodium [cytosol] | several | - | NODE_40_length_63422_cov_16_964670_22 | -
L-aspartate transport via ABC system (periplasm) | L-Aspartate [periplasm] + ATP [cytosol] + H2O [cytosol] -> ADP [cytosol] + L-Aspartate [cytosol] + H+ [cytosol] + Phosphate [cytosol] | several | 3.6.3.21 | NODE_1_length_358240_cov_15_196570_304 and NODE_1_length_358240_cov_15_196570_305 and NODE_1_length_358240_cov_15_196570_306 and NODE_1_length_358240_cov_15_196570_307 | -
Aspartate transport via proton symport (2 H) (periplasm) | L-Aspartate [periplasm] + 2 H+ [periplasm] -> L-Aspartate [cytosol] + 2 H+ [cytosol] | several | - | NODE_46_length_52590_cov_17_096129_16 | -
Butanesulfonate transport via ABC system (periplasm) | ATP [cytosol] + Butanesulfonate [periplasm] + H2O [cytosol] -> ADP [cytosol] + Butanesulfonate [cytosol] + H+ [cytosol] + Phosphate [cytosol] | several | - | NODE_13_length_138185_cov_16_919143_6 or NODE_36_length_66508_cov_15_064066_23 or (NODE_12_length_142802_cov_15_138988_25 and NODE_13_length_138185_cov_16_919143_6) or (NODE_12_length_142802_cov_15_138988_26 and NODE_13_length_138185_cov_16_919143_6) or (NODE_111_length_17664_cov_15_077387_5 and NODE_111_length_17664_cov_15_077387_6 and NODE_111_length_17664_cov_15_077387_7) or (NODE_12_length_142802_cov_15_138988_25 and NODE_12_length_142802_cov_15_138988_26 and NODE_13_length_138185_cov_16_919143_6) or (NODE_12_length_142802_cov_15_138988_25 and NODE_12_length_142802_cov_15_138988_26 and NODE_2_length_257343_cov_15_706751_83) or (NODE_20_length_99052_cov_15_453882_16 and NODE_58_length_43876_cov_17_129889_26 and NODE_6_length_182343_cov_16_619101_56) | -
Butyrate transport via proton symport, reversible (periplasm) | Butyrate (n-C4:0) [periplasm] + H+ [periplasm] -> Butyrate (n-C4:0) [cytosol] + H+ [cytosol] | several | - | NODE_13_length_138185_cov_16_919143_83 | -
Benzoate transport in via proton symport (periplasm) | Benzoate [periplasm] + H+ [periplasm] -> Benzoate [cytosol] + H+ [cytosol] | several | - | - | -
L-Cysteinylglycine (Cys-Gly) transport via ABC system (periplasm) | ATP [cytosol] + Cys Gly [periplasm] + H2O [cytosol] -> ADP [cytosol] + Cys Gly [cytosol] + H+ [cytosol] + Phosphate [cytosol] | several | - | (NODE_12_length_142802_cov_15_138988_75 and NODE_163_length_1924_cov_4_682729_1 and NODE_163_length_1924_cov_4_682729_2 and NODE_1_length_358240_cov_15_196570_84 and NODE_212_length_1123_cov_4_236138_1) or (NODE_163_length_1924_cov_4_682729_1 and NODE_163_length_1924_cov_4_682729_2 and NODE_1_length_358240_cov_15_196570_84 and NODE_212_length_1123_cov_4_236138_1 and NODE_28_length_86348_cov_15_345446_82) or (NODE_163_length_1924_cov_4_682729_1 and NODE_163_length_1924_cov_4_682729_2 and NODE_1_length_358240_cov_15_196570_84 and NODE_274_length_863_cov_1_652672_2 and NODE_34_length_68723_cov_15_564519_14) | -
CO2 transporter via diffusion (periplasm) | CO2 [periplasm] <-> CO2 [cytosol] | several | - | none (spontaneous) | -
L-carnitine transport via ABC system (periplasm) | ATP [cytosol] + L-Carnitine [periplasm] + H2O [cytosol] -> ADP [cytosol] + L-Carnitine [cytosol] + H+ [cytosol] + Phosphate [cytosol] | several | - | (NODE_136_length_8316_cov_18_206821_4 and NODE_2_length_257343_cov_15_706751_37) or (NODE_2_length_257343_cov_15_706751_37 and NODE_2_length_257343_cov_15_706751_38) | -
L-carnitine outward transport (H+ antiport) | L-Carnitine [periplasm] + H+ [periplasm] -> L-Carnitine [cytosol] + H+ [cytosol] | several | - | NODE_52_length_50075_cov_15_054082_2 or NODE_56_length_44166_cov_15_693529_9 | -
Crotonobetaine transport via ABC system (periplasm) | ATP [cytosol] + Crotonobetaine [periplasm] + H2O [cytosol] -> ADP [cytosol] + Crotonobetaine [cytosol] + H+ [cytosol] + Phosphate [cytosol] | several | - | (NODE_136_length_8316_cov_18_206821_4 and NODE_2_length_257343_cov_15_706751_37) or (NODE_2_length_257343_cov_15_706751_37 and NODE_2_length_257343_cov_15_706751_38) | -
Cronobetaine outward transport (H+ antiport) | Crotonobetaine [periplasm] + H+ [periplasm] <-> Crotonobetaine [cytosol] + H+ [cytosol] | several | - | NODE_52_length_50075_cov_15_054082_2 or NODE_56_length_44166_cov_15_693529_9 | -
Copper transport via ABC system (periplasm) | ATP [cytosol] + Copper [periplasm] + H2O [cytosol] -> ADP [cytosol] + Copper [cytosol] + H+ [cytosol] + Phosphate [cytosol] | several | 3.6.3.4 | NODE_412_length_553_cov_3_987395_1 | -
Cyanate transport via proton symport (periplasm) | Cyanate [periplasm] + H+ [periplasm] -> Cyanate [cytosol] + H+ [cytosol] | several | - | NODE_33_length_72733_cov_15_366962_59 | -
L-cysteine export via ABC system (cytoplasm to periplasm) | ATP [cytosol] + L-Cysteine [cytosol] + H2O [cytosol] -> ADP [cytosol] + L-Cysteine [periplasm] + H+ [cytosol] + Phosphate [cytosol] | several | 3.6.3.21 | NODE_412_length_553_cov_3_987395_1 or (NODE_29_length_85994_cov_15_718950_20 and NODE_45_length_53587_cov_18_468342_15) | -
L-cysteine export via facilitated transport | L-Cysteine [cytosol] -> L-Cysteine [periplasm] | several | - | NODE_2_length_257343_cov_15_706751_6 or NODE_9_length_152568_cov_14_830200_82 | -
D-alanine transport in via proton symport (periplasm) | D-Alanine [periplasm] + H+ [periplasm] -> D-Alanine [cytosol] + H+ [cytosol] | several | - | - | -
2-dehydro-3-deoxy-D-gluconate transport via proton symport, reversible (periplasm) | 2-Dehydro-3-deoxy-D-gluconate [periplasm] + H+ [periplasm] -> 2-Dehydro-3-deoxy-D-gluconate [cytosol] + H+ [cytosol] | several | - | NODE_85_length_25568_cov_14_623710_21 | -
D-lactate transport via proton symport (periplasm) | H+ [periplasm] + D-Lactate [periplasm] -> H+ [cytosol] + D-Lactate [cytosol] | several | - | NODE_3_length_236064_cov_15_138711_48 | -
Ethanesulfonate transport via ABC system (periplasm) | ATP [cytosol] + Ethanesulfonate [periplasm] + H2O [cytosol] -> ADP [cytosol] + Ethanesulfonate [cytosol] + H+ [cytosol] + Phosphate [cytosol] | several | - | NODE_13_length_138185_cov_16_919143_6 or NODE_36_length_66508_cov_15_064066_23 or (NODE_12_length_142802_cov_15_138988_25 and NODE_13_length_138185_cov_16_919143_6) or (NODE_12_length_142802_cov_15_138988_26 and NODE_13_length_138185_cov_16_919143_6) or (NODE_12_length_142802_cov_15_138988_25 and NODE_12_length_142802_cov_15_138988_26 and NODE_13_length_138185_cov_16_919143_6) or (NODE_12_length_142802_cov_15_138988_25 and NODE_12_length_142802_cov_15_138988_26 and NODE_2_length_257343_cov_15_706751_83) or (NODE_20_length_99052_cov_15_453882_16 and NODE_58_length_43876_cov_17_129889_26 and NODE_6_length_182343_cov_16_619101_56) | -
Ethanol reversible transport via diffusion (periplasm) | Ethanol [periplasm] <-> Ethanol [cytosol] | several | - | none (spontaneous) | -
Fatty-acid--CoA ligase (pentanoate / valerate transport via vectoral Co-A coupling) | ATP [cytosol] + CoA [cytosol] + H+ [periplasm] + Pentanoate [periplasm] -> AMP [cytosol] + H+ [cytosol] + Diphosphate [cytosol] + Pentanoyl-CoA [cytosol] | several | - | - | -
Iron (III) transport via ABC system (GTP) (periplasm) | Iron (Fe3+) [periplasm] + GTP [cytosol] + H2O [cytosol] -> Iron (Fe3+) [cytosol] + GDP [cytosol] + H+ [cytosol] + Phosphate [cytosol] | several | - | NODE_11_length_146204_cov_15_020345_58 | -
Enterochelin transport (secretion) | Enterochelin [cytosol] + H+ [periplasm] -> Enterochelin [periplasm] + H+ [cytosol] | several | - | NODE_51_length_50913_cov_14_602585_9 | -
Fumarate transport via proton symport (2 H) (periplasm) | Fumarate [periplasm] + 2 H+ [periplasm] -> Fumarate [cytosol] + 2 H+ [cytosol] | several | - | NODE_46_length_52590_cov_17_096129_16 | -
Sn-glycerol-3-phosphocholine transport via ABC system (periplasm) | ATP [cytosol] + Sn-Glycero-3-phosphocholine [periplasm] + H2O [cytosol] -> ADP [cytosol] + Sn-Glycero-3-phosphocholine [cytosol] + H+ [cytosol] + Phosphate [cytosol] | several | - | NODE_30_length_83708_cov_15_263443_51 and NODE_30_length_83708_cov_15_263443_52 and NODE_30_length_83708_cov_15_263443_53 and NODE_30_length_83708_cov_15_263443_55 | -
Sn-glycerol-3-phosphoethanolamine transport via ABC system (periplasm) | ATP [cytosol] + Sn-Glycero-3-phosphoethanolamine [periplasm] + H2O [cytosol] -> ADP [cytosol] + Sn-Glycero-3-phosphoethanolamine [cytosol] + H+ [cytosol] + Phosphate [cytosol] | several | - | NODE_30_length_83708_cov_15_263443_51 and NODE_30_length_83708_cov_15_263443_52 and NODE_30_length_83708_cov_15_263443_53 and NODE_30_length_83708_cov_15_263443_55 | -
Sn-glycerol-3-phosphoglycerol transport via ABC system (periplasm) | ATP [cytosol] + Glycerophosphoglycerol [periplasm] + H2O [cytosol] -> ADP [cytosol] + Glycerophosphoglycerol [cytosol] + H+ [cytosol] + Phosphate [cytosol] | several | - | NODE_30_length_83708_cov_15_263443_51 and NODE_30_length_83708_cov_15_263443_52 and NODE_30_length_83708_cov_15_263443_53 and NODE_30_length_83708_cov_15_263443_55 | -
Sn-glycerol-3-phosphoethanolamine transport via ABC system (periplasm) | ATP [cytosol] + Sn-Glycero-3-phospho-1-inositol [periplasm] + H2O [cytosol] -> ADP [cytosol] + Sn-Glycero-3-phospho-1-inositol [cytosol] + H+ [cytosol] + Phosphate [cytosol] | several | - | NODE_30_length_83708_cov_15_263443_51 and NODE_30_length_83708_cov_15_263443_52 and NODE_30_length_83708_cov_15_263443_53 and NODE_30_length_83708_cov_15_263443_55 | -
Sn-glycerol-3-phosphoserine transport via ABC system (periplasm) | ATP [cytosol] + Glycerophosphoserine [periplasm] + H2O [cytosol] -> ADP [cytosol] + Glycerophosphoserine [cytosol] + H+ [cytosol] + Phosphate [cytosol] | several | - | NODE_30_length_83708_cov_15_263443_51 and NODE_30_length_83708_cov_15_263443_52 and NODE_30_length_83708_cov_15_263443_53 and NODE_30_length_83708_cov_15_263443_55 | -
L-galactonate transport via proton symport (periplasm) | L-Galactonate [periplasm] + H+ [periplasm] -> L-Galactonate [cytosol] + H+ [cytosol] | several | - | NODE_3_length_236064_cov_15_138711_131 | -
D-galactonate transport via proton symport (periplasm) | D-Galactonate [periplasm] + H+ [periplasm] -> D-Galactonate [cytosol] + H+ [cytosol] | several | - | NODE_36_length_66508_cov_15_064066_49 | -
D-galactarte transport via proton symport, reversible (periplasm) | D-Galactarate [periplasm] + H+ [periplasm] -> D-Galactarate [cytosol] + H+ [cytosol] | several | - | NODE_13_length_138185_cov_16_919143_5 or NODE_36_length_66508_cov_15_064066_49 | -
Galactitol transport via PEP:Pyr PTS (periplasm) | Galactitol [periplasm] + Phosphoenolpyruvate [cytosol] -> Galactitol 1-phosphate [cytosol] + Pyruvate [cytosol] | several | - | NODE_1_length_358240_cov_15_196570_175 and NODE_1_length_358240_cov_15_196570_176 | -
D-galacturonate transport via proton symport, reversible (periplasm) | D-Galacturonate [periplasm] + H+ [periplasm] -> D-Galacturonate [cytosol] + H+ [cytosol] | several | - | NODE_45_length_53587_cov_18_468342_20 or NODE_5_length_194480_cov_15_823300_153 | -
D-galactose transport via ABC system (periplasm) | ATP [cytosol] + D-Galactose [periplasm] + H2O [cytosol] -> ADP [cytosol] + D-Galactose [cytosol] + H+ [cytosol] + Phosphate [cytosol] | several | 3.6.3.17 | NODE_12_length_142802_cov_15_138988_57 or NODE_32_length_74603_cov_17_615396_31 or (NODE_47_length_52559_cov_16_164132_46 and NODE_47_length_52559_cov_16_164132_47 and NODE_47_length_52559_cov_16_164132_48) or (NODE_47_length_52559_cov_16_164132_46 and NODE_47_length_52559_cov_16_164132_47 and NODE_47_length_52559_cov_16_164132_49) or (NODE_47_length_52559_cov_16_164132_46 and NODE_47_length_52559_cov_16_164132_47 and NODE_47_length_52559_cov_16_164132_48 and NODE_47_length_52559_cov_16_164132_49) | -
D-glucarate transport via proton symport, reversible (periplasm) | D-Glucarate [periplasm] + H+ [periplasm] -> D-Glucarate [cytosol] + H+ [cytosol] | several | - | NODE_13_length_138185_cov_16_919143_5 or NODE_36_length_66508_cov_15_064066_49 | -
D-glucuronate transport via proton symport, reversible (periplasm) | D-Glucuronate [periplasm] + H+ [periplasm] -> D-Glucuronate [cytosol] + H+ [cytosol] | several | - | NODE_45_length_53587_cov_18_468342_20 or NODE_5_length_194480_cov_15_823300_153 or NODE_85_length_25568_cov_14_623710_21 | -
D-glucose transport via ABC system (periplasm) | ATP [cytosol] + D-Glucose [periplasm] + H2O [cytosol] -> ADP [cytosol] + D-Glucose [cytosol] + H+ [cytosol] + Phosphate [cytosol] | several | 3.6.3.17 | NODE_12_length_142802_cov_15_138988_57 or NODE_32_length_74603_cov_17_615396_31 | -
D-glucose transport via PEP:Pyr PTS (periplasm) | D-Glucose [periplasm] + Phosphoenolpyruvate [cytosol] -> D-Glucose 6-phosphate [cytosol] + Pyruvate [cytosol] | several | - | NODE_1_length_358240_cov_15_196570_175 or (NODE_1_length_358240_cov_15_196570_175 and NODE_1_length_358240_cov_15_196570_176) or (NODE_1_length_358240_cov_15_196570_175 and NODE_59_length_42857_cov_15_724310_35) or (NODE_1_length_358240_cov_15_196570_174 and NODE_1_length_358240_cov_15_196570_175 and NODE_1_length_358240_cov_15_196570_176) or (NODE_1_length_358240_cov_15_196570_175 and NODE_1_length_358240_cov_15_196570_176 and NODE_59_length_42857_cov_15_724310_35) | -
L-glutamine transport via ABC system (periplasm) | ATP [cytosol] + L-Glutamine [periplasm] + H2O [cytosol] -> ADP [cytosol] + L-Glutamine [cytosol] + H+ [cytosol] + Phosphate [cytosol] | several | 3.6.3.21 | (NODE_22_length_97216_cov_16_120693_81 and NODE_92_length_23446_cov_19_368266_16 and NODE_92_length_23446_cov_19_368266_17) or (NODE_6_length_182343_cov_16_619101_43 and NODE_92_length_23446_cov_19_368266_16 and NODE_92_length_23446_cov_19_368266_17) | -
L-glutamate transport via ABC system (periplasm) | ATP [cytosol] + L-Glutamate [periplasm] + H2O [cytosol] -> ADP [cytosol] + L-Glutamate [cytosol] + H+ [cytosol] + Phosphate [cytosol] | several | 3.6.3.21 | NODE_1_length_358240_cov_15_196570_304 and NODE_1_length_358240_cov_15_196570_305 and NODE_1_length_358240_cov_15_196570_306 and NODE_1_length_358240_cov_15_196570_307 | -
Na+/glutamate symport (periplasm) | L-Glutamate [periplasm] + Sodium [periplasm] -> L-Glutamate [cytosol] + Sodium [cytosol] | several | - | NODE_2_length_257343_cov_15_706751_84 | -
Sn-Glycerol 2-phosphate transport via ABC system (periplasm) | ATP [cytosol] + Glycerol 2-phosphate [periplasm] + H2O [cytosol] -> ADP [cytosol] + Glycerol 2-phosphate [cytosol] + H+ [cytosol] + Phosphate [cytosol] | several | - | NODE_30_length_83708_cov_15_263443_51 and NODE_30_length_83708_cov_15_263443_52 and NODE_30_length_83708_cov_15_263443_53 and NODE_30_length_83708_cov_15_263443_55 | -
Sn-Glycerol 3-phosphate transport via ABC system (periplasm) | ATP [cytosol] + Glycerol 3-phosphate [periplasm] + H2O [cytosol] -> ADP [cytosol] + Glycerol 3-phosphate [cytosol] + H+ [cytosol] + Phosphate [cytosol] | several | 3.6.3.20 | NODE_30_length_83708_cov_15_263443_51 and NODE_30_length_83708_cov_15_263443_52 and NODE_30_length_83708_cov_15_263443_53 and NODE_30_length_83708_cov_15_263443_55 | -
D-glycerate transport via proton symport, reversible (periplasm) | (R)-Glycerate [periplasm] + H+ [periplasm] -> (R)-Glycerate [cytosol] + H+ [cytosol] | several | - | NODE_13_length_138185_cov_16_919143_5 or NODE_36_length_66508_cov_15_064066_49 | -
Glycolate transport via proton symport, reversible (periplasm) | Glycolate [periplasm] + H+ [periplasm] -> Glycolate [cytosol] + H+ [cytosol] | several | - | NODE_3_length_236064_cov_15_138711_48 | -
Glycolate transport via sodium symport (periplasm) | Glycolate [periplasm] + Sodium [periplasm] -> Glycolate [cytosol] + Sodium [cytosol] | several | - | NODE_95_length_21269_cov_15_927567_3 | -
Glycerol transport via channel (periplasm) | Glycerol [cytosol] <-> Glycerol [periplasm] | several | - | none (spontaneous) | -
H2O transport via diffusion (periplasm) | H2O [periplasm] <-> H2O [cytosol] | several | - | NODE_1_length_358240_cov_15_196570_103 (can also be spontaneous) | -
Hydrogen transport diffusion (periplasm) | Hydrogen [periplasm] <-> Hydrogen [cytosol] | several | - | none (spontaneous) | -
Hexanoate transport via proton symport, reversible (periplasm) | H+ [periplasm] + Hexanoate (n-C6:0) [periplasm] -> H+ [cytosol] + Hexanoate (n-C6:0) [cytosol] | several | - | NODE_13_length_138185_cov_16_919143_83 | -
L-histidine transport via ABC system (periplasm) | ATP [cytosol] + H2O [cytosol] + L-Histidine [periplasm] -> ADP [cytosol] + H+ [cytosol] + L-Histidine [cytosol] + Phosphate [cytosol] | several | 3.6.3.21 | (NODE_21_length_97244_cov_15_374191_84 and NODE_36_length_66508_cov_15_064066_13 and NODE_36_length_66508_cov_15_064066_14 and NODE_36_length_66508_cov_15_064066_15) or (NODE_25_length_90351_cov_15_102953_16 and NODE_36_length_66508_cov_15_064066_13 and NODE_36_length_66508_cov_15_064066_14 and NODE_36_length_66508_cov_15_064066_15) | -
L-histidine reversible transport via proton symport (periplasm) | H+ [periplasm] + L-Histidine [periplasm] -> H+ [cytosol] + L-Histidine [cytosol] | several | - | NODE_3_length_236064_cov_15_138711_194 | -
L-isoleucine transport via ABC system (periplasm) | ATP [cytosol] + H2O [cytosol] + L-Isoleucine [periplasm] -> ADP [cytosol] + H+ [cytosol] + L-Isoleucine [cytosol] + Phosphate [cytosol] | several | - | (NODE_15_length_130735_cov_16_262020_44 and NODE_28_length_86348_cov_15_345446_48 and NODE_28_length_86348_cov_15_345446_50 and NODE_62_length_39349_cov_16_939422_17 and NODE_6_length_182343_cov_16_619101_101) or (NODE_15_length_130735_cov_16_262020_44 and NODE_28_length_86348_cov_15_345446_49 and NODE_28_length_86348_cov_15_345446_50 and NODE_40_length_63422_cov_16_964670_43 and NODE_6_length_182343_cov_16_619101_101) or (NODE_15_length_130735_cov_16_262020_44 and NODE_28_length_86348_cov_15_345446_49 and NODE_40_length_63422_cov_16_964670_43 and NODE_41_length_58075_cov_15_291648_54 and NODE_6_length_182343_cov_16_619101_101) or (NODE_28_length_86348_cov_15_345446_48 and NODE_38_length_64511_cov_15_314027_43 and NODE_55_length_44762_cov_16_567036_29 and NODE_6_length_182343_cov_16_619101_101 and NODE_6_length_182343_cov_16_619101_99) or (NODE_28_length_86348_cov_15_345446_49 and NODE_28_length_86348_cov_15_345446_50 and NODE_38_length_64511_cov_15_314027_41 and NODE_6_length_182343_cov_16_619101_101 and NODE_6_length_182343_cov_16_619101_144) | -
Indole transport via proton symport, irreversible (periplasm) | H+ [periplasm] + Indole [periplasm] -> H+ [cytosol] + Indole [cytosol] | several | - | NODE_16_length_120641_cov_15_527181_57 or (NODE_16_length_120641_cov_15_527181_56 and NODE_16_length_120641_cov_15_527181_57) | -
Isethionate transport via ABC system (periplasm) | ATP [cytosol] + H2O [cytosol] + Isethionic acid [periplasm] -> ADP [cytosol] + H+ [cytosol] + Isethionic acid [cytosol] + Phosphate [cytosol] | several | - | NODE_13_length_138185_cov_16_919143_6 or NODE_36_length_66508_cov_15_064066_23 or (NODE_12_length_142802_cov_15_138988_25 and NODE_13_length_138185_cov_16_919143_6) or (NODE_12_length_142802_cov_15_138988_26 and NODE_13_length_138185_cov_16_919143_6) or (NODE_111_length_17664_cov_15_077387_5 and NODE_111_length_17664_cov_15_077387_6 and NODE_111_length_17664_cov_15_077387_7) or (NODE_12_length_142802_cov_15_138988_25 and NODE_12_length_142802_cov_15_138988_26 and NODE_13_length_138185_cov_16_919143_6) or (NODE_12_length_142802_cov_15_138988_25 and NODE_12_length_142802_cov_15_138988_26 and NODE_2_length_257343_cov_15_706751_83) or (NODE_20_length_99052_cov_15_453882_16 and NODE_58_length_43876_cov_17_129889_26 and NODE_6_length_182343_cov_16_619101_56) | -
Lactose transport via proton aniport (periplasm) | H+ [periplasm] + Lactose [cytosol] -> H+ [cytosol] + Lactose [periplasm] | several | - | NODE_24_length_94849_cov_14_996529_13 or NODE_29_length_85994_cov_15_718950_51 | -
L-cysteate transport via ABC system (periplasm) | L-Cysteate [periplasm] + ATP [cytosol] + H2O [cytosol] -> L-Cysteate [cytosol] + ADP [cytosol] + H+ [cytosol] + Phosphate [cytosol] | several | - | NODE_36_length_66508_cov_15_064066_23 or (NODE_20_length_99052_cov_15_453882_16 and NODE_58_length_43876_cov_17_129889_26 and NODE_6_length_182343_cov_16_619101_56) | -
L-leucine transport via ABC system (periplasm) | ATP [cytosol] + H2O [cytosol] + L-Leucine [periplasm] -> ADP [cytosol] + H+ [cytosol] + L-Leucine [cytosol] + Phosphate [cytosol] | several | - | (NODE_28_length_86348_cov_15_345446_49 and NODE_28_length_86348_cov_15_345446_50 and NODE_38_length_64511_cov_15_314027_41 and NODE_6_length_182343_cov_16_619101_101) or (NODE_15_length_130735_cov_16_262020_44 and NODE_28_length_86348_cov_15_345446_48 and NODE_28_length_86348_cov_15_345446_50 and NODE_62_length_39349_cov_16_939422_17 and NODE_6_length_182343_cov_16_619101_101) or (NODE_15_length_130735_cov_16_262020_44 and NODE_28_length_86348_cov_15_345446_49 and NODE_28_length_86348_cov_15_345446_50 and NODE_40_length_63422_cov_16_964670_43 and NODE_6_length_182343_cov_16_619101_101) or (NODE_15_length_130735_cov_16_262020_44 and NODE_28_length_86348_cov_15_345446_49 and NODE_40_length_63422_cov_16_964670_43 and NODE_41_length_58075_cov_15_291648_54 and NODE_6_length_182343_cov_16_619101_101) or (NODE_1_length_358240_cov_15_196570_7 and NODE_28_length_86348_cov_15_345446_48 and NODE_28_length_86348_cov_15_345446_50 and NODE_62_length_39349_cov_16_939422_17 and NODE_6_length_182343_cov_16_619101_101) or (NODE_1_length_358240_cov_15_196570_7 and NODE_28_length_86348_cov_15_345446_49 and NODE_28_length_86348_cov_15_345446_50 and NODE_40_length_63422_cov_16_964670_43 and NODE_6_length_182343_cov_16_619101_101) or (NODE_1_length_358240_cov_15_196570_7 and NODE_28_length_86348_cov_15_345446_49 and NODE_40_length_63422_cov_16_964670_43 and NODE_41_length_58075_cov_15_291648_54 and NODE_6_length_182343_cov_16_619101_101) or (NODE_28_length_86348_cov_15_345446_48 and NODE_38_length_64511_cov_15_314027_43 and NODE_55_length_44762_cov_16_567036_29 and NODE_6_length_182343_cov_16_619101_101 and NODE_6_length_182343_cov_16_619101_99) or (NODE_28_length_86348_cov_15_345446_49 and NODE_28_length_86348_cov_15_345446_50 and NODE_38_length_64511_cov_15_314027_41 and NODE_6_length_182343_cov_16_619101_101 and NODE_6_length_182343_cov_16_619101_144) | -
L-lactate reversible transport via proton symport (periplasm) | H+ [periplasm] + L-Lactate [periplasm] -> H+ [cytosol] + L-Lactate [cytosol] | several | - | NODE_3_length_236064_cov_15_138711_48 | -
D-Malate transport via proton symport (2 H) (periplasm) | 2 H+ [periplasm] + D-Malate [periplasm] -> 2 H+ [cytosol] + D-Malate [cytosol] | several | - | NODE_46_length_52590_cov_17_096129_16 | -
Maltohexaose transport via ABC system (periplasm) | ATP [cytosol] + H2O [cytosol] + Maltohexaose [periplasm] -> ADP [cytosol] + H+ [cytosol] + Maltohexaose [cytosol] + Phosphate [cytosol] | several | - | NODE_52_length_50075_cov_15_054082_19 and NODE_63_length_39027_cov_15_206906_17 | -
Malate transport via proton symport (2 H) (periplasm) | 2 H+ [periplasm] + L-Malate [periplasm] -> 2 H+ [cytosol] + L-Malate [cytosol] | several | - | NODE_46_length_52590_cov_17_096129_16 | -
Cytosine transport in via proton symport  periplasm | 5-Methylcytosine [periplasm] + H+ [periplasm] -> 5-Methylcytosine [cytosol] + H+ [cytosol] | several | - | - | -
Melibiose transport in via antiport (periplasm) | H+ [periplasm] + Melibiose [cytosol] -> H+ [cytosol] + Melibiose [periplasm] | several | - | NODE_24_length_94849_cov_14_996529_13 or NODE_29_length_85994_cov_15_718950_51 | -
Methanol reversible transport via diffusion (periplasm) | Methanol [periplasm] <-> Methanol [cytosol] | several | - | none (spontaneous) | -
D-methionine transport via ABC system (periplasm) | ATP [cytosol] + H2O [cytosol] + D-Methionine [periplasm] -> ADP [cytosol] + H+ [cytosol] + D-Methionine [cytosol] + Phosphate [cytosol] | several | - | (NODE_1_length_358240_cov_15_196570_208 and NODE_23_length_96891_cov_15_022032_8) or (NODE_23_length_96891_cov_15_022032_7 and NODE_23_length_96891_cov_15_022032_8) or (NODE_1_length_358240_cov_15_196570_208 and NODE_23_length_96891_cov_15_022032_7 and NODE_23_length_96891_cov_15_022032_8) or (NODE_23_length_96891_cov_15_022032_6 and NODE_23_length_96891_cov_15_022032_7 and NODE_23_length_96891_cov_15_022032_8) | -
L-methionine transport via ABC system (periplasm) | ATP [cytosol] + H2O [cytosol] + L-Methionine [periplasm] -> ADP [cytosol] + H+ [cytosol] + L-Methionine [cytosol] + Phosphate [cytosol] | several | - | (NODE_1_length_358240_cov_15_196570_208 and NODE_23_length_96891_cov_15_022032_8) or (NODE_23_length_96891_cov_15_022032_7 and NODE_23_length_96891_cov_15_022032_8) or (NODE_1_length_358240_cov_15_196570_208 and NODE_23_length_96891_cov_15_022032_7 and NODE_23_length_96891_cov_15_022032_8) or (NODE_23_length_96891_cov_15_022032_6 and NODE_23_length_96891_cov_15_022032_7 and NODE_23_length_96891_cov_15_022032_8) | -
Manganese (Mn+2) transport in via proton symport (periplasm) | H+ [periplasm] + Manganese [periplasm] -> H+ [cytosol] + Manganese [cytosol] | several | - | NODE_40_length_63422_cov_16_964670_12 | -
Methanesulfonate transport via ABC system (periplasm) | ATP [cytosol] + H2O [cytosol] + Methanesulfonate [periplasm] -> ADP [cytosol] + H+ [cytosol] + Methanesulfonate [cytosol] + Phosphate [cytosol] | several | - | NODE_13_length_138185_cov_16_919143_6 or NODE_36_length_66508_cov_15_064066_23 or (NODE_12_length_142802_cov_15_138988_25 and NODE_13_length_138185_cov_16_919143_6) or (NODE_12_length_142802_cov_15_138988_26 and NODE_13_length_138185_cov_16_919143_6) or (NODE_12_length_142802_cov_15_138988_25 and NODE_12_length_142802_cov_15_138988_26 and NODE_13_length_138185_cov_16_919143_6) or (NODE_12_length_142802_cov_15_138988_25 and NODE_12_length_142802_cov_15_138988_26 and NODE_2_length_257343_cov_15_706751_83) or (NODE_20_length_99052_cov_15_453882_16 and NODE_58_length_43876_cov_17_129889_26 and NODE_6_length_182343_cov_16_619101_56) | -